One subsystem of Path2Models BMID000000141764, a genome-scale metabolic model of Pelobacter carbinolicus (strain DSM 2380 / Gra Bd 1): 27 reactions and 46 genes.
The model assigns no subsystems; reactions are grouped by the KEGG pathway of their KEGG reaction, so a group may be only a fragment of its pathway. Arrows are two-way because the pipeline did not curate directions.

1. D-fructose-1,6-bisphosphate D-glyceraldehyde-3-phosphate-lyase (glycerone-phosphate-forming), EC 4.1.2.13
   D-fructofuranose 1,6-bisphosphate(4-) <-> D-glyceraldehyde 3-phosphate + glycerone phosphate  (intracellular)
   Genes: Pcar_2253 or Pcar_2804

2. ATP:D-fructose-6-phosphate 1-phosphotransferase, EC 2.7.1.11
   H(+) + D-fructofuranose 1,6-bisphosphate(4-) + ADP <-> ATP + beta-D-fructofuranose 6-phosphate(2-)  (intracellular)
   Genes: Pcar_1508 or Pcar_1542 or Pcar_1027 or Pcar_2334

3. D-Fructose-1,6-bisphosphate 1-phosphohydrolase, EC 3.1.3.11
   H2O + D-fructofuranose 1,6-bisphosphate(4-) <-> beta-D-fructofuranose 6-phosphate(2-) + phosphate  (intracellular)
   Genes: Pcar_1027 or Pcar_2334 or Pcar_1508 or Pcar_1542

4. O-phospho-L-serine phosphohydrolase, EC 3.1.3.2, 3.1.3.26, 3.1.3.3, 3.1.3.8
   H2O + O-phospho-L-serine <-> L-serine + phosphate  (intracellular)
   Genes: Pcar_2283

5. 5,10-Methylenetetrahydrofolate:glycine hydroxymethyltransferase, EC 2.1.2.1
   (6R)-5,10-methylenetetrahydrofolate + H2O + glycine <-> L-serine + (6S)-5,6,7,8-tetrahydrofolate  (intracellular)
   Genes: Pcar_1442

6. 5,10-methylenetetrahydromethanopterin:glycine hydroxymethyltransferase, EC 2.1.2.-, 2.1.2.1
   H2O + glycine + 5,10-methylenetetrahydromethanopterin(3-) <-> L-serine + 5,6,7,8-tetrahydromethanopterin(3-)  (intracellular)
   Genes: Pcar_1442

7. carbon monoxide dehydrogenase/acetyl-CoA synthase (CODH/ACS), EC 1.2.7.4, 1.2.99.2, 2.1.1.245, 2.3.1.-, 2.3.1.169
   H(+) + acetyl-CoA(4-) + 5,6,7,8-tetrahydromethanopterin(3-) <-> CoA + 5-methyl-5,6,7,8-tetrahydromethanopterin + carbon monoxide(1+)  (intracellular)
   Genes: Pcar_0057 or Pcar_0059 or Pcar_0887 or Pcar_0888

8. carbon-monoxide,water:ferredoxin oxidoreductase, EC 1.2.7.4
   CO(2) + reduced ferredoxin <-> oxidized ferredoxin + H2O + carbon monoxide(1+)  (intracellular)
   Genes: Pcar_0057 or Pcar_0059 or Pcar_0887 or Pcar_0888

9. pyruvate:ferredoxin 2-oxidoreductase (CoA-acetylating), EC 1.2.7.-, 1.2.7.1
   H(+) + CO(2) + reduced ferredoxin + acetyl-CoA(4-) <-> CoA + oxidized ferredoxin + pyruvate  (intracellular)
   Genes: Pcar_1238 or Pcar_1239 or Pcar_1240 or Pcar_0343 or Pcar_0344 or Pcar_0345 or Pcar_0347 or Pcar_0937 or Pcar_1397 or Pcar_1486 or Pcar_0377 or Pcar_1034

10. ATP:pyruvate,water phosphotransferase, EC 2.7.9.2
   H2O + pyruvate + ATP <-> 2 H(+) + AMP + phosphoenolpyruvate + phosphate  (intracellular)
   Genes: Pcar_2435 or Pcar_2983

11. 2-phospho-D-glycerate hydro-lyase (phosphoenolpyruvate-forming), EC 4.2.1.11
   H2O + phosphoenolpyruvate <-> 2-phospho-D-glycerate  (intracellular)
   Genes: Pcar_1230

12. 2-Phospho-D-glycerate 2,3-phosphomutase, EC 5.4.2.1, 5.4.2.4
   3-phospho-D-glycerate <-> 2-phospho-D-glycerate  (intracellular)
   Genes: Pcar_0229 or Pcar_0824 or Pcar_1514 or Pcar_2574 or Pcar_2741

13. phosphate:oxaloacetate carboxy-lyase (adding phosphate;phosphoenolpyruvate-forming), EC 4.1.1.31
   H(+) + oxaloacetate + phosphate <-> CO(2) + H2O + phosphoenolpyruvate  (intracellular)
   Genes: Pcar_1766

14. formate:NADP+ oxidoreductase, EC 1.2.1.2, 1.2.1.43
   formate + NADP(+) <-> CO(2) + NADPH  (intracellular)
   Genes: Pcar_2503

15. Formylmethanofuran:(acceptor) oxidoreductase, EC 1.2.99.5
   4 H(+) + methanofuranate(4-) + CO(2) + AH2 <-> N-formylmethanofuran(5-) + H2O + an oxidized electron acceptor  (intracellular)
   Genes: Pcar_0156

16. R08060, EC 1.2.99.5
   N-formylmethanofuran(5-) + H2O <-> methanofuranate(4-) + formate  (intracellular)
   Genes: Pcar_0156

17. Formate:NAD+ oxidoreductase, EC 1.2.1.2
   formate + NAD(+) <-> NADH(2-) + CO(2)  (intracellular)
   Genes: Pcar_2503

18. (S)-malate:NAD+ oxidoreductase, EC 1.1.1.299, 1.1.1.37, 1.1.1.38
   H(+) + NADH(2-) + oxaloacetate <-> NAD(+) + (S)-malate  (intracellular)
   Genes: Pcar_1037

19. 3-Phospho-D-glycerate:NAD+ 2-oxidoreductase, EC 1.1.1.95
   H(+) + NADH(2-) + 3-phospho-hydroxypyruvate <-> 3-phospho-D-glycerate + NAD(+)  (intracellular)
   Genes: Pcar_0417 or Pcar_3115

20. D-Glycerate:NAD+ 2-oxidoreductase, EC 1.1.1.26, 1.1.1.29, 1.1.1.79, 1.1.1.81
   H(+) + NADH(2-) + 3-hydroxypyruvate <-> D-glycerate + NAD(+)  (intracellular)
   Genes: Pcar_2462

21. methanol:NAD+ oxidoreductase, EC 1.1.1.244
   H(+) + NADH(2-) + formaldehyde <-> methanol + NAD(+)  (intracellular)
   Genes: Pcar_1175

22. Methanol:oxygen oxidereductase, EC 1.1.3.13
   hydrogen peroxide + formaldehyde <-> methanol + dioxygen  (intracellular)
   Genes: Pcar_1175

23. methanol:ferricytochrome-c oxidoreductase, EC 1.1.2.7
   2 H(+) + 2 ferrocytochrome c + formaldehyde <-> methanol + 2 ferricytochrome c  (intracellular)
   Genes: Pcar_1175

24. L-Serine:glyoxylate aminotransferase, EC 2.6.1.45
   L-serine + glyoxylate <-> glycine + 3-hydroxypyruvate  (intracellular)
   Genes: Pcar_1442

25. acetyl-CoA:phosphate acetyltransferase, EC 2.3.1.8
   CoA + acetyl phosphate(2-) <-> acetyl-CoA(4-) + phosphate  (intracellular)
   Genes: Pcar_2542 or Pcar_2850

26. Acetate:CoA ligase (AMP-forming), EC 6.2.1.1
   diphosphate(3-) + AMP + acetyl-CoA(4-) <-> CoA + acetate + ATP  (intracellular)
   Genes: Pcar_1242

27. ATP:acetate phosphotransferase, EC 2.7.2.1, 2.7.2.15
   acetyl phosphate(2-) + ADP <-> acetate + ATP  (intracellular)
   Genes: Pcar_0557 or Pcar_2427 or Pcar_2543

Genes: Pcar_2253, Pcar_2804, Pcar_1230, Pcar_0229, Pcar_0824, Pcar_1514, Pcar_2574, Pcar_2741, Pcar_1508, Pcar_1542, Pcar_1027, Pcar_2334, Pcar_1238, Pcar_1239, Pcar_1240, Pcar_0343, Pcar_0344, Pcar_0345, Pcar_0347, Pcar_0937, Pcar_1397, Pcar_1486, Pcar_0377, Pcar_1034, Pcar_1242, Pcar_1037, Pcar_0417, Pcar_3115, Pcar_2462, Pcar_2283, Pcar_1442, Pcar_2542, Pcar_2850, Pcar_0557, Pcar_2427, Pcar_2543, Pcar_2435, Pcar_2983, Pcar_0057, Pcar_0059, Pcar_0887, Pcar_0888, Pcar_2503, Pcar_0156, Pcar_1175, Pcar_1766

Subsystem: Methane metabolism